# Biosynthesis of secondary metabolites - Helicobacter cinaedi PAGU611 (part 1 of 2)
KEGG pathway hcp01110
Organism: Helicobacter cinaedi PAGU611 (Prokaryotes > Bacteria > Campylobacterota > Helicobacter)
Derived from the reference map by orthology, which does not show that the pathway is active here.
Class: Pathway map

Valine/isoleucine biosynthesis, pyruvate => valine / 2-oxobutanoate => isoleucine (module M00019, complete in this genome)
1. Pyruvate <=> (S)-2-Acetolactate. (S)-2-Acetolactate + CO2 <=> 2 Pyruvate (R00226, EC 2.2.1.6). Catalysed by acetolactate synthase I/II/III large subunit: ilvI (HCN_1727); acetolactate synthase I/III small subunit: ilvH (HCN_1726).
2. (S)-2-Acetolactate <=> 3-Hydroxy-3-methyl-2-oxobutanoic acid (R05071, EC 1.1.1.86). Catalysed by ketol-acid reductoisomerase: HCN_2036.
3. 3-Hydroxy-3-methyl-2-oxobutanoic acid <=> (R)-2,3-Dihydroxy-3-methylbutanoate. (R)-2,3-Dihydroxy-3-methylbutanoate + NADP+ <=> 3-Hydroxy-3-methyl-2-oxobutanoic acid + NADPH + H+ (R04440, EC 1.1.1.86). Catalysed by ketol-acid reductoisomerase: HCN_2036.
* Alternative to steps 2-3: (S)-2-Acetolactate => (R)-2,3-Dihydroxy-3-methylbutanoate. (R)-2,3-Dihydroxy-3-methylbutanoate + NADP+ <=> (S)-2-Acetolactate + NADPH + H+ (R04439, EC 1.1.1.86). Catalysed by ketol-acid reductoisomerase: HCN_2036.
4. (R)-2,3-Dihydroxy-3-methylbutanoate <=> 3-Methyl-2-oxobutanoic acid. (R)-2,3-Dihydroxy-3-methylbutanoate <=> 3-Methyl-2-oxobutanoic acid + H2O (R04441, EC 4.2.1.9). Catalysed by dihydroxy-acid dehydratase: HCN_0371.
5. 3-Methyl-2-oxobutanoic acid <=> L-Valine. L-Valine + 2-Oxoglutarate <=> 3-Methyl-2-oxobutanoic acid + L-Glutamate (R01214, EC 2.6.1.42). Catalysed by branched-chain amino acid aminotransferase: ilvE (HCN_0638).
6. New starting compound: 2-Oxobutanoate <=> (S)-2-Aceto-2-hydroxybutanoate. Pyruvate + 2-Oxobutanoate <=> (S)-2-Aceto-2-hydroxybutanoate + CO2 (R08648, EC 2.2.1.6). Catalysed by acetolactate synthase I/II/III large subunit: ilvI; acetolactate synthase I/III small subunit: ilvH.
7. (S)-2-Aceto-2-hydroxybutanoate <=> (R)-3-Hydroxy-3-methyl-2-oxopentanoate (R05069, EC 1.1.1.86). Catalysed by ketol-acid reductoisomerase: HCN_2036.
8. (R)-3-Hydroxy-3-methyl-2-oxopentanoate <=> (R)-2,3-Dihydroxy-3-methylpentanoate. (R)-2,3-Dihydroxy-3-methylpentanoate + NADP+ <=> (R)-3-Hydroxy-3-methyl-2-oxopentanoate + NADPH + H+ (R05068, EC 1.1.1.86). Catalysed by ketol-acid reductoisomerase: HCN_2036.
9. (R)-2,3-Dihydroxy-3-methylpentanoate <=> (S)-3-Methyl-2-oxopentanoic acid. (R)-2,3-Dihydroxy-3-methylpentanoate <=> (S)-3-Methyl-2-oxopentanoic acid + H2O (R05070, EC 4.2.1.9). Catalysed by dihydroxy-acid dehydratase: HCN_0371.
10. (S)-3-Methyl-2-oxopentanoic acid <=> L-Isoleucine. L-Isoleucine + 2-Oxoglutarate <=> (S)-3-Methyl-2-oxopentanoic acid + L-Glutamate (R02199, EC 2.6.1.42). Catalysed by branched-chain amino acid aminotransferase: ilvE.

Histidine biosynthesis, PRPP => histidine (module M00026, complete in this genome)
1. 5-Phospho-alpha-D-ribose 1-diphosphate <=> 1-(5-Phospho-D-ribosyl)-ATP. 1-(5-Phospho-D-ribosyl)-ATP + Diphosphate <=> ATP + 5-Phospho-alpha-D-ribose 1-diphosphate (R01071, EC 2.4.2.17). Catalysed by ATP phosphoribosyltransferase: hisG (HCN_0726).
2. 1-(5-Phospho-D-ribosyl)-ATP <=> Phosphoribosyl-AMP. 1-(5-Phospho-D-ribosyl)-ATP + H2O <=> Phosphoribosyl-AMP + Diphosphate (R04035, EC 3.6.1.31). Catalysed by phosphoribosyl-AMP cyclohydrolase / phosphoribosyl-ATP pyrophosphohydrolase: hisI (HCN_0636).
3. Phosphoribosyl-AMP <=> 5-(5-Phospho-D-ribosylaminoformimino)-1-(5-phosphoribosyl)-imidazole-4-carboxamide. Phosphoribosyl-AMP + H2O <=> 5-(5-Phospho-D-ribosylaminoformimino)-1-(5-phosphoribosyl)-imidazole-4-carboxamide (R04037, EC 3.5.4.19). Catalysed by phosphoribosyl-AMP cyclohydrolase / phosphoribosyl-ATP pyrophosphohydrolase: hisI.
4. 5-(5-Phospho-D-ribosylaminoformimino)-1-(5-phosphoribosyl)-imidazole-4-carboxamide <=> N-(5'-Phospho-D-1'-ribulosylformimino)-5-amino-1-(5''-phospho-D-ribosyl)-4-imidazolecarboxamide (R04640, EC 5.3.1.16). Catalysed by phosphoribosylformimino-5-aminoimidazole carboxamide ribotide isomerase: hisA (HCN_0347).
5. N-(5'-Phospho-D-1'-ribulosylformimino)-5-amino-1-(5''-phospho-D-ribosyl)-4-imidazolecarboxamide <=> D-erythro-1-(Imidazol-4-yl)glycerol 3-phosphate. N-(5'-Phospho-D-1'-ribulosylformimino)-5-amino-1-(5''-phospho-D-ribosyl)-4-imidazolecarboxamide + L-Glutamine <=> D-erythro-1-(Imidazol-4-yl)glycerol 3-phosphate + 1-(5'-Phosphoribosyl)-5-amino-4-imidazolecarboxamide + L-Glutamate (R04558, EC 4.3.2.10). Catalysed by imidazole glycerol-phosphate synthase subunit HisF: hisF (HCN_2063); imidazole glycerol-phosphate synthase subunit HisH: hisH (HCN_1496).
6. D-erythro-1-(Imidazol-4-yl)glycerol 3-phosphate <=> 3-(Imidazol-4-yl)-2-oxopropyl phosphate. D-erythro-1-(Imidazol-4-yl)glycerol 3-phosphate <=> 3-(Imidazol-4-yl)-2-oxopropyl phosphate + H2O (R03457, EC 4.2.1.19). Catalysed by imidazoleglycerol-phosphate dehydratase: hisB (HCN_1958).
7. 3-(Imidazol-4-yl)-2-oxopropyl phosphate <=> L-Histidinol phosphate. L-Histidinol phosphate + 2-Oxoglutarate <=> 3-(Imidazol-4-yl)-2-oxopropyl phosphate + L-Glutamate (R03243, EC 2.6.1.9). Catalysed by histidinol-phosphate aminotransferase: hisC (HCN_0314).
8. L-Histidinol phosphate <=> L-Histidinol. L-Histidinol phosphate + H2O <=> L-Histidinol + Orthophosphate (R03013, EC 3.1.3.15). Catalysed by histidinol-phosphatase (PHP family): HCN_0872.
9. L-Histidinol <=> L-Histidinal. L-Histidinol + NAD+ <=> L-Histidinal + NADH + H+ (R03012, EC 1.1.1.23). Catalysed by histidinol dehydrogenase: hisD (HCN_0879).
10. L-Histidinal <=> L-Histidine. L-Histidinal + H2O + NAD+ <=> L-Histidine + NADH + H+ (R01163, EC 1.1.1.23). Catalysed by histidinol dehydrogenase: hisD.

Heme biosynthesis, plants and bacteria, glutamate => heme (module M00121, complete in this genome)
1. L-Glutamate <=> L-Glutamyl-tRNA(Glu). tRNA(Glu) + L-Glutamate + ATP <=> L-Glutamyl-tRNA(Glu) + Diphosphate + AMP (R05578, EC 6.1.1.17). Catalysed by glutamyl-tRNA synthetase: gltX (HCN_0196), gltX (HCN_0406).
2. L-Glutamyl-tRNA(Glu) <=> (S)-4-Amino-5-oxopentanoate. L-Glutamyl-tRNA(Glu) + NADPH + H+ <=> (S)-4-Amino-5-oxopentanoate + tRNA(Glu) + NADP+ (R04109, EC 1.2.1.70). Catalysed by glutamyl-tRNA reductase: hemA (HCN_0883).
3. (S)-4-Amino-5-oxopentanoate <=> 5-Aminolevulinate. 5-Aminolevulinate <=> (S)-4-Amino-5-oxopentanoate (R02272, EC 5.4.3.8). Catalysed by glutamate-1-semialdehyde 2,1-aminomutase: HCN_1216, hemL (HCN_1880).
4. 5-Aminolevulinate <=> Porphobilinogen. 2 5-Aminolevulinate <=> Porphobilinogen + 2 H2O (R00036, EC 4.2.1.24). Catalysed by porphobilinogen synthase: hemB (HCN_0734).
5. Porphobilinogen <=> Hydroxymethylbilane. 4 Porphobilinogen + H2O <=> Hydroxymethylbilane + 4 Ammonia (R00084, EC 2.5.1.61). Catalysed by hydroxymethylbilane synthase: hemC (HCN_0885).
6. Hydroxymethylbilane <=> Uroporphyrinogen III. Hydroxymethylbilane <=> Uroporphyrinogen III + H2O (R03165, EC 4.2.1.75). Catalysed by uroporphyrinogen-III synthase: HCN_1224.
7. Uroporphyrinogen III <=> Coproporphyrinogen III. Uroporphyrinogen III <=> Coproporphyrinogen III + 4 CO2 (R03197, EC 4.1.1.37). Catalysed by uroporphyrinogen decarboxylase: hemE (HCN_0910).
8. Coproporphyrinogen III <=> Protoporphyrinogen IX. Coproporphyrinogen III + 2 S-Adenosyl-L-methionine <=> Protoporphyrinogen IX + 2 CO2 + 2 L-Methionine + 2 5'-Deoxyadenosine (R06895, EC 1.3.98.3). Catalysed by oxygen-independent coproporphyrinogen III oxidase: hemN_1 (HCN_0152).
9. Protoporphyrinogen IX => Protoporphyrin. Protoporphyrinogen IX + 3 Acceptor <=> Protoporphyrin + 3 Reduced acceptor (R12605, EC 1.3.99.-). Catalysed by protoporphyrinogen IX oxidase: HCN_0875.
10. Protoporphyrin <=> Heme. Protoporphyrin + Fe2+ <=> Heme + 2 H+ (R00310, EC 4.98.1.1). Catalysed by protoporphyrin/coproporphyrin ferrochelatase: hemH (HCN_0126).

Shikimate pathway, phosphoenolpyruvate + erythrose-4P => chorismate (module M00022, complete in this genome)
1. Phosphoenolpyruvate + D-Erythrose 4-phosphate <=> 2-Dehydro-3-deoxy-D-arabino-heptonate 7-phosphate. Phosphoenolpyruvate + D-Erythrose 4-phosphate + H2O <=> 2-Dehydro-3-deoxy-D-arabino-heptonate 7-phosphate + Orthophosphate (R01826, EC 2.5.1.54). Catalysed by 3-deoxy-7-phosphoheptulonate synthase: aroF (HCN_1595).
2. 2-Dehydro-3-deoxy-D-arabino-heptonate 7-phosphate <=> 3-Dehydroquinate. 2-Dehydro-3-deoxy-D-arabino-heptonate 7-phosphate <=> 3-Dehydroquinate + Orthophosphate (R03083, EC 4.2.3.4). Catalysed by 3-dehydroquinate synthase: aroB (HCN_1747).
3. 3-Dehydroquinate <=> 3-Dehydroshikimate. 3-Dehydroquinate <=> 3-Dehydroshikimate + H2O (R03084, EC 4.2.1.10). Catalysed by 3-dehydroquinate dehydratase II: HCN_0171.
4. 3-Dehydroshikimate <=> Shikimate. Shikimate + NADP+ <=> 3-Dehydroshikimate + NADPH + H+ (R02413, EC 1.1.1.25). Catalysed by shikimate dehydrogenase: HCN_1990.
5. Shikimate <=> Shikimate 3-phosphate. ATP + Shikimate <=> ADP + Shikimate 3-phosphate (R02412, EC 2.7.1.71). Catalysed by shikimate kinase: aroK (HCN_0251).
6. Shikimate 3-phosphate <=> 5-O-(1-Carboxyvinyl)-3-phosphoshikimate. Phosphoenolpyruvate + Shikimate 3-phosphate <=> Orthophosphate + 5-O-(1-Carboxyvinyl)-3-phosphoshikimate (R03460, EC 2.5.1.19). Catalysed by 3-phosphoshikimate 1-carboxyvinyltransferase: aroA (HCN_1275).
7. 5-O-(1-Carboxyvinyl)-3-phosphoshikimate <=> Chorismate. 5-O-(1-Carboxyvinyl)-3-phosphoshikimate <=> Chorismate + Orthophosphate (R01714, EC 4.2.3.5). Catalysed by chorismate synthase: aroC (HCN_0163).

Tryptophan biosynthesis, chorismate => tryptophan (module M00023, complete in this genome)
1. Chorismate <=> Anthranilate. Chorismate + Ammonia <=> Anthranilate + Pyruvate + H2O (R00985, EC 4.1.3.27). Catalysed by anthranilate synthase component I: trpE_2 (HCN_0546); anthranilate synthase/phosphoribosyltransferase: trpD (HCN_0547). Alternatively: Chorismate + L-Glutamine <=> Anthranilate + Pyruvate + L-Glutamate (R00986, EC 4.1.3.27). Catalysed by anthranilate synthase component I: trpE_2; anthranilate synthase/phosphoribosyltransferase: trpD.
2. Anthranilate <=> N-(5-Phospho-D-ribosyl)anthranilate. N-(5-Phospho-D-ribosyl)anthranilate + Diphosphate <=> Anthranilate + 5-Phospho-alpha-D-ribose 1-diphosphate (R01073, EC 2.4.2.18). Catalysed by anthranilate synthase/phosphoribosyltransferase: trpD.
3. N-(5-Phospho-D-ribosyl)anthranilate <=> 1-(2-Carboxyphenylamino)-1-deoxy-D-ribulose 5-phosphate (R03509, EC 5.3.1.24). Catalysed by indole-3-glycerol phosphate synthase / phosphoribosylanthranilate isomerase: trpC (HCN_1114).
4. 1-(2-Carboxyphenylamino)-1-deoxy-D-ribulose 5-phosphate <=> Indoleglycerol phosphate. 1-(2-Carboxyphenylamino)-1-deoxy-D-ribulose 5-phosphate <=> Indoleglycerol phosphate + CO2 + H2O (R03508, EC 4.1.1.48). Catalysed by indole-3-glycerol phosphate synthase: HCN_0140; indole-3-glycerol phosphate synthase / phosphoribosylanthranilate isomerase: trpC.
5. Indoleglycerol phosphate <=> L-Tryptophan. L-Serine + Indoleglycerol phosphate <=> L-Tryptophan + D-Glyceraldehyde 3-phosphate + H2O (R02722, EC 4.2.1.20). Catalysed by tryptophan synthase alpha chain: trpA (HCN_1046); tryptophan synthase beta chain: trpB (HCN_1045).

Threonine biosynthesis, aspartate => homoserine => threonine (module M00018, complete in this genome)
1. L-Aspartate <=> 4-Phospho-L-aspartate. ATP + L-Aspartate <=> ADP + 4-Phospho-L-aspartate (R00480, EC 2.7.2.4). Catalysed by aspartate kinase: lysC (HCN_0278).
2. 4-Phospho-L-aspartate <=> L-Aspartate 4-semialdehyde. L-Aspartate 4-semialdehyde + Orthophosphate + NADP+ <=> 4-Phospho-L-aspartate + NADPH + H+ (R02291, EC 1.2.1.11). Catalysed by aspartate-semialdehyde dehydrogenase: asd (HCN_0909).
3. L-Aspartate 4-semialdehyde <=> L-Homoserine. L-Homoserine + NAD+ <=> L-Aspartate 4-semialdehyde + NADH + H+ (R01773, EC 1.1.1.3). Catalysed by homoserine dehydrogenase: hom (HCN_1004). Alternatively: L-Homoserine + NADP+ <=> L-Aspartate 4-semialdehyde + NADPH + H+ (R01775, EC 1.1.1.3). Catalysed by homoserine dehydrogenase: hom.
4. L-Homoserine <=> O-Phospho-L-homoserine. ATP + L-Homoserine <=> ADP + O-Phospho-L-homoserine (R01771, EC 2.7.1.39). Catalysed by homoserine kinase: thrB (HCN_0082).
5. O-Phospho-L-homoserine <=> L-Threonine. O-Phospho-L-homoserine + H2O <=> L-Threonine + Orthophosphate (R01466, EC 4.2.3.1). Catalysed by threonine synthase: thrC (HCN_0398).

Leucine biosynthesis, 2-oxoisovalerate => 2-oxoisocaproate (module M00432, complete in this genome)
1. 3-Methyl-2-oxobutanoic acid + Acetyl-CoA <=> alpha-Isopropylmalate. alpha-Isopropylmalate + CoA <=> Acetyl-CoA + 3-Methyl-2-oxobutanoic acid + H2O (R01213, EC 2.3.3.13). Catalysed by 2-isopropylmalate synthase: HCN_2070.
2. alpha-Isopropylmalate <=> (2R,3S)-3-Isopropylmalate. alpha-Isopropylmalate <=> 2-Isopropylmaleate + H2O (R03968, EC 4.2.1.33). Catalysed by 3-isopropylmalate/(R)-2-methylmalate dehydratase large subunit: HCN_2072; 3-isopropylmalate/(R)-2-methylmalate dehydratase small subunit: HCN_2073. Then: (2R,3S)-3-Isopropylmalate <=> 2-Isopropylmaleate + H2O (R04001, EC 4.2.1.33). Catalysed by 3-isopropylmalate/(R)-2-methylmalate dehydratase large subunit: HCN_2072; 3-isopropylmalate/(R)-2-methylmalate dehydratase small subunit: HCN_2073.
3. (2R,3S)-3-Isopropylmalate => 4-Methyl-2-oxopentanoate. (2R,3S)-3-Isopropylmalate + NAD+ <=> (2S)-2-Isopropyl-3-oxosuccinate + NADH + H+ (R04426, EC 1.1.1.85). Catalysed by 3-isopropylmalate dehydrogenase: HCN_2074. Then: 4-Methyl-2-oxopentanoate + CO2 <=> (2S)-2-Isopropyl-3-oxosuccinate (R01652). Non-enzymatic.

Cysteine biosynthesis, serine => cysteine (module M00021, complete in this genome)
1. L-Serine <=> O-Acetyl-L-serine. L-Serine + Acetyl-CoA <=> O-Acetyl-L-serine + CoA (R00586, EC 2.3.1.30). Catalysed by serine O-acetyltransferase: HCN_1122, HCN_1220, cysE (HCN_2004).
2. O-Acetyl-L-serine + Hydrogen sulfide <=> L-Cysteine. O-Acetyl-L-serine + Hydrogen sulfide <=> L-Cysteine + Acetate (R00897, EC 2.5.1.47). Catalysed by cysteine synthase: cysK_2 (HCN_0367), cysK_1 (HCN_1178).

Riboflavin biosynthesis, plants and bacteria, GTP => riboflavin/FMN/FAD (module M00125, partly present)
1. GTP <=> 2,5-Diamino-6-(5-phospho-D-ribosylamino)pyrimidin-4(3H)-one. GTP + 4 H2O <=> Formate + 2,5-Diamino-6-(5-phospho-D-ribosylamino)pyrimidin-4(3H)-one + 2 Orthophosphate (R00425, EC 3.5.4.25). Catalysed by GTP cyclohydrolase II: ribA (HCN_0833); 3,4-dihydroxy 2-butanone 4-phosphate synthase / GTP cyclohydrolase II: HCN_0607.
2. 2,5-Diamino-6-(5-phospho-D-ribosylamino)pyrimidin-4(3H)-one <=> 5-Amino-6-(5'-phosphoribosylamino)uracil. 2,5-Diamino-6-(5-phospho-D-ribosylamino)pyrimidin-4(3H)-one + H2O <=> 5-Amino-6-(5'-phosphoribosylamino)uracil + Ammonia (R03459, EC 3.5.4.26). Catalysed by diaminohydroxyphosphoribosylaminopyrimidine deaminase / 5-amino-6-(5-phosphoribosylamino)uracil reductase: HCN_0357.
3. 5-Amino-6-(5'-phosphoribosylamino)uracil <=> 5-Amino-6-(5'-phospho-D-ribitylamino)uracil. 5-Amino-6-(5'-phospho-D-ribitylamino)uracil + NADP+ <=> 5-Amino-6-(5'-phosphoribosylamino)uracil + NADPH + H+ (R03458, EC 1.1.1.193). Catalysed by diaminohydroxyphosphoribosylaminopyrimidine deaminase / 5-amino-6-(5-phosphoribosylamino)uracil reductase: HCN_0357.
4. 5-Amino-6-(5'-phospho-D-ribitylamino)uracil <=> 5-Amino-6-(1-D-ribitylamino)uracil. Reaction R07280. No gene is listed for this step.
5. New starting compound: D-Ribulose 5-phosphate <=> L-3,4-Dihydroxybutan-2-one 4-phosphate. D-Ribulose 5-phosphate <=> L-3,4-Dihydroxybutan-2-one 4-phosphate + Formate (R07281, EC 4.1.99.12). Catalysed by 3,4-dihydroxy 2-butanone 4-phosphate synthase / GTP cyclohydrolase II: HCN_0607.
6. 5-Amino-6-(1-D-ribitylamino)uracil + L-3,4-Dihydroxybutan-2-one 4-phosphate <=> 6,7-Dimethyl-8-(D-ribityl)lumazine. 5-Amino-6-(1-D-ribitylamino)uracil + L-3,4-Dihydroxybutan-2-one 4-phosphate <=> 6,7-Dimethyl-8-(D-ribityl)lumazine + 2 H2O + Orthophosphate (R04457, EC 2.5.1.78). Catalysed by 6,7-dimethyl-8-ribityllumazine synthase: ribH (HCN_0837).
7. 6,7-Dimethyl-8-(D-ribityl)lumazine <=> Riboflavin. 2 6,7-Dimethyl-8-(D-ribityl)lumazine <=> Riboflavin + 5-Amino-6-(1-D-ribitylamino)uracil (R00066, EC 2.5.1.9). Catalysed by riboflavin synthase: ribC (HCN_1954).
8. Riboflavin <=> FMN. ATP + Riboflavin <=> ADP + FMN (R00549, EC 2.7.1.26). Catalysed by riboflavin kinase / FMN adenylyltransferase: HCN_1609.
9. FMN <=> FAD. ATP + FMN <=> Diphosphate + FAD (R00161, EC 2.7.7.2). Catalysed by riboflavin kinase / FMN adenylyltransferase: HCN_1609.

C5 isoprenoid biosynthesis, non-mevalonate pathway (module M00096, partly present)
1. D-Glyceraldehyde 3-phosphate + Pyruvate <=> 1-Deoxy-D-xylulose 5-phosphate. Pyruvate + D-Glyceraldehyde 3-phosphate <=> 1-Deoxy-D-xylulose 5-phosphate + CO2 (R05636, EC 2.2.1.7). Catalysed by 1-deoxy-D-xylulose-5-phosphate synthase: dxs (HCN_0318).
2. 1-Deoxy-D-xylulose 5-phosphate <=> 2-C-Methyl-D-erythritol 4-phosphate. 2-C-Methyl-D-erythritol 4-phosphate + NADP+ <=> 1-Deoxy-D-xylulose 5-phosphate + NADPH + H+ (R05688, EC 1.1.1.267). Catalysed by 1-deoxy-D-xylulose-5-phosphate reductoisomerase: dxr (HCN_1615).
3. 2-C-Methyl-D-erythritol 4-phosphate <=> 4-(Cytidine 5'-diphospho)-2-C-methyl-D-erythritol. 2-C-Methyl-D-erythritol 4-phosphate + CTP <=> 4-(Cytidine 5'-diphospho)-2-C-methyl-D-erythritol + Diphosphate (R05633, EC 2.7.7.60). Catalysed by 2-C-methyl-D-erythritol 4-phosphate cytidylyltransferase / 2-C-methyl-D-erythritol 2,4-cyclodiphosphate synthase: ispDF (HCN_1573).
4. 4-(Cytidine 5'-diphospho)-2-C-methyl-D-erythritol <=> 2-Phospho-4-(cytidine 5'-diphospho)-2-C-methyl-D-erythritol. 4-(Cytidine 5'-diphospho)-2-C-methyl-D-erythritol + ATP <=> 2-Phospho-4-(cytidine 5'-diphospho)-2-C-methyl-D-erythritol + ADP (R05634, EC 2.7.1.148). Catalysed by 4-diphosphocytidyl-2-C-methyl-D-erythritol kinase: HCN_0784.
5. 2-Phospho-4-(cytidine 5'-diphospho)-2-C-methyl-D-erythritol <=> 2-C-Methyl-D-erythritol 2,4-cyclodiphosphate. 2-Phospho-4-(cytidine 5'-diphospho)-2-C-methyl-D-erythritol <=> 2-C-Methyl-D-erythritol 2,4-cyclodiphosphate + CMP (R05637, EC 4.6.1.12). Catalysed by 2-C-methyl-D-erythritol 4-phosphate cytidylyltransferase / 2-C-methyl-D-erythritol 2,4-cyclodiphosphate synthase: ispDF.
6. 2-C-Methyl-D-erythritol 2,4-cyclodiphosphate <=> 1-Hydroxy-2-methyl-2-butenyl 4-diphosphate. 2-C-Methyl-D-erythritol 2,4-cyclodiphosphate + 2 Reduced ferredoxin <=> 1-Hydroxy-2-methyl-2-butenyl 4-diphosphate + H2O + 2 Oxidized ferredoxin (R08689, EC 1.17.7.1). Catalysed by (E)-4-hydroxy-3-methylbut-2-enyl-diphosphate synthase: ispG (HCN_1695). Alternatively: 1-Hydroxy-2-methyl-2-butenyl 4-diphosphate + H2O + Oxidized flavodoxin <=> 2-C-Methyl-D-erythritol 2,4-cyclodiphosphate + Reduced flavodoxin (R10859, EC 1.17.7.3). Catalysed by (E)-4-hydroxy-3-methylbut-2-enyl-diphosphate synthase: ispG.
7. 1-Hydroxy-2-methyl-2-butenyl 4-diphosphate <=> Isopentenyl diphosphate. 1-Hydroxy-2-methyl-2-butenyl 4-diphosphate + 2 Reduced ferredoxin + 2 H+ <=> Isopentenyl diphosphate + 2 Oxidized ferredoxin + H2O (R05884, EC 1.17.7.4). Catalysed by 4-hydroxy-3-methylbut-2-en-1-yl diphosphate reductase: ispH (HCN_1274).
8. Isopentenyl diphosphate <=> Dimethylallyl diphosphate. Reaction R01123. No gene is listed for this step.

Lysine biosynthesis, DAP aminotransferase pathway, aspartate => lysine (module M00527, partly present)
1. L-Aspartate <=> 4-Phospho-L-aspartate. Reaction R00480 (lysC), as in step 1 of module M00018.
2. 4-Phospho-L-aspartate <=> L-Aspartate 4-semialdehyde. Reaction R02291 (asd), as in step 2 of module M00018.
3. L-Aspartate 4-semialdehyde <=> (2S,4S)-4-Hydroxy-2,3,4,5-tetrahydrodipicolinate. L-Aspartate 4-semialdehyde + Pyruvate <=> (2S,4S)-4-Hydroxy-2,3,4,5-tetrahydrodipicolinate + H2O (R10147, EC 4.3.3.7). Catalysed by 4-hydroxy-tetrahydrodipicolinate synthase: dapA (HCN_0774).
4. (2S,4S)-4-Hydroxy-2,3,4,5-tetrahydrodipicolinate <=> 2,3,4,5-Tetrahydrodipicolinate. 2,3,4,5-Tetrahydrodipicolinate + NAD+ + H2O <=> (2S,4S)-4-Hydroxy-2,3,4,5-tetrahydrodipicolinate + NADH + H+ (R04198, EC 1.17.1.8). Catalysed by 4-hydroxy-tetrahydrodipicolinate reductase: dapB (HCN_1498). Alternatively: 2,3,4,5-Tetrahydrodipicolinate + NADP+ + H2O <=> (2S,4S)-4-Hydroxy-2,3,4,5-tetrahydrodipicolinate + NADPH + H+ (R04199, EC 1.17.1.8). Catalysed by 4-hydroxy-tetrahydrodipicolinate reductase: dapB.
5. 2,3,4,5-Tetrahydrodipicolinate <=> LL-2,6-Diaminoheptanedioate. Reaction R07613. No gene is listed for this step.
6. LL-2,6-Diaminoheptanedioate <=> meso-2,6-Diaminoheptanedioate (R02735, EC 5.1.1.7). Catalysed by diaminopimelate epimerase: dapF (HCN_1076).
7. meso-2,6-Diaminoheptanedioate <=> L-Lysine. meso-2,6-Diaminoheptanedioate <=> L-Lysine + CO2 (R00451, EC 4.1.1.20). Catalysed by diaminopimelate decarboxylase: lysA (HCN_0474).

Ornithine-ammonia cycle (module M00978, partly present)
1. Ammonia <=> L-Glutamine. ATP + L-Glutamate + Ammonia <=> ADP + Orthophosphate + L-Glutamine (R00253, EC 6.3.1.2). Catalysed by glutamine synthetase: glnA (HCN_0374).
2. L-Glutamine <=> Carbamoyl phosphate. 2 ATP + L-Glutamine + HCO3- + H2O <=> 2 ADP + Orthophosphate + L-Glutamate + Carbamoyl phosphate (R00575, EC 6.3.5.5). Catalysed by carbamoyl-phosphate synthase large subunit: HCN_1082; carbamoyl-phosphate synthase small subunit: carA (HCN_1768).
3. Carbamoyl phosphate <=> L-Citrulline. Carbamoyl phosphate + L-Ornithine <=> Orthophosphate + L-Citrulline (R01398, EC 2.1.3.3). Catalysed by ornithine carbamoyltransferase: argF (HCN_0150).
4. L-Citrulline <=> N-(L-Arginino)succinate. ATP + L-Citrulline + L-Aspartate <=> AMP + Diphosphate + N-(L-Arginino)succinate (R01954, EC 6.3.4.5). Catalysed by argininosuccinate synthase: HCN_2015.
5. N-(L-Arginino)succinate <=> L-Arginine. N-(L-Arginino)succinate <=> Fumarate + L-Arginine (R01086, EC 4.3.2.1). Catalysed by argininosuccinate lyase: argH (HCN_0876).
6. L-Arginine <=> CO2 + Ammonia. Reaction R13308. No gene is listed for this step.

Glyoxylate cycle (module M00012, partly present)
1. Acetyl-CoA + Oxaloacetate <=> Citrate. Citrate + CoA <=> Acetyl-CoA + H2O + Oxaloacetate (R00351, EC 2.3.3.1, 2.3.3.5). Catalysed by citrate synthase: gltA (HCN_0459); 2-methylcitrate synthase: HCN_1558.
2. Citrate <=> cis-Aconitate. Citrate <=> cis-Aconitate + H2O (R01325, EC 4.2.1.3). Catalysed by aconitate hydratase 2 / 2-methylisocitrate dehydratase: acnB (HCN_0892).
3. cis-Aconitate <=> Isocitrate. Isocitrate <=> cis-Aconitate + H2O (R01900, EC 4.2.1.3). Catalysed by aconitate hydratase 2 / 2-methylisocitrate dehydratase: acnB.
4. Isocitrate <=> Glyoxylate. Reaction R00479. No gene is listed for this step.
5. Acetyl-CoA + Glyoxylate => (S)-Malate. Reaction R00472 or R00473 then R10612. No gene is listed for this step.
6. (S)-Malate <=> Oxaloacetate. (S)-Malate + NAD+ <=> Oxaloacetate + NADH + H+ (R00342, EC 1.1.1.37). Catalysed by malate dehydrogenase: mdh (HCN_1584).

Pantothenate biosynthesis, valine/L-aspartate => pantothenate (module M00119, partly present)
1. L-Valine <=> 3-Methyl-2-oxobutanoic acid. Reaction R01214 (ilvE), as in step 5 of module M00019.
2. 3-Methyl-2-oxobutanoic acid <=> 2-Dehydropantoate. 5,10-Methylenetetrahydrofolate + 3-Methyl-2-oxobutanoic acid + H2O <=> Tetrahydrofolate + 2-Dehydropantoate (R01226, EC 2.1.2.11). Catalysed by 3-methyl-2-oxobutanoate hydroxymethyltransferase: panB (HCN_1598).
3. 2-Dehydropantoate <=> (R)-Pantoate. Reaction R02472. No gene is listed for this step.
4. New starting compound: L-Aspartate <=> beta-Alanine. L-Aspartate <=> beta-Alanine + CO2 (R00489, EC 4.1.1.11). Catalysed by aspartate 1-decarboxylase: panD (HCN_0525).
5. (R)-Pantoate + beta-Alanine <=> Pantothenate. ATP + (R)-Pantoate + beta-Alanine <=> AMP + Diphosphate + Pantothenate (R02473, EC 6.3.2.1). Catalysed by pantoate--beta-alanine ligase: panC (HCN_0840).

C10-C20 isoprenoid biosynthesis, bacteria (module M00364, partly present)
1. Dimethylallyl diphosphate + Isopentenyl diphosphate <=> Geranyl diphosphate. Dimethylallyl diphosphate + Isopentenyl diphosphate <=> Diphosphate + Geranyl diphosphate (R01658, EC 2.5.1.1). Catalysed by farnesyl diphosphate synthase: ispA (HCN_0522).
2. Geranyl diphosphate + Isopentenyl diphosphate <=> trans,trans-Farnesyl diphosphate. Geranyl diphosphate + Isopentenyl diphosphate <=> Diphosphate + trans,trans-Farnesyl diphosphate (R02003, EC 2.5.1.10). Catalysed by farnesyl diphosphate synthase: ispA.
3. trans,trans-Farnesyl diphosphate + Isopentenyl diphosphate <=> Geranylgeranyl diphosphate. Reaction R02061. No gene is listed for this step.

dTDP-L-Rha biosynthesis, Glc-1P => dTDP-L-Rha (module M00793, partly present)
1. D-Glucose 1-phosphate <=> dTDP-glucose. dTTP + D-Glucose 1-phosphate <=> Diphosphate + dTDP-glucose (R02328, EC 2.7.7.24). Catalysed by glucose-1-phosphate thymidylyltransferase: HCN_1193.
2. dTDP-glucose <=> dTDP-4-oxo-6-deoxy-D-glucose. dTDP-glucose <=> dTDP-4-oxo-6-deoxy-D-glucose + H2O (R06513, EC 4.2.1.46). Catalysed by dTDP-glucose 4,6-dehydratase: HCN_1192.
3. dTDP-4-oxo-6-deoxy-D-glucose <=> dTDP-4-dehydro-beta-L-rhamnose. Reaction R06514. No gene is listed for this step.
4. dTDP-4-dehydro-beta-L-rhamnose <=> dTDP-L-rhamnose. Reaction R02777. No gene is listed for this step.

Further reactions
* trans-Anhydromevalonate 5-phosphate <=> Isopentenyl phosphate. trans-Anhydromevalonate 5-phosphate <=> Isopentenyl phosphate + CO2 (R12895, EC 4.1.1.126). Catalysed by flavin prenyltransferase: ubiD (HCN_1027).
* 2-Phosphoglycolate <=> Glycolate. 2-Phosphoglycolate + H2O <=> Glycolate + Orthophosphate (R01334, EC 3.1.3.18). Catalysed by phosphoglycolate phosphatase: HCN_0720.
* Glycolate + Oxygen <=> Glyoxylate + Hydrogen peroxide (R00475, EC 1.1.3.15). Catalysed by glycolate dehydrogenase FAD-linked subunit: glcD (HCN_1734); glycolate dehydrogenase iron-sulfur subunit: HCN_0153.
* Hydrogen peroxide <=> Oxygen. 2 Hydrogen peroxide <=> Oxygen + 2 H2O (R00009, EC 1.11.1.6). Catalysed by catalase: katA (HCN_0210), HCN_1100.
* Glycine <=> L-Serine. 5,10-Methylenetetrahydrofolate + Glycine + H2O <=> Tetrahydrofolate + L-Serine (R00945, EC 2.1.2.1). Catalysed by glycine hydroxymethyltransferase: glyA (HCN_0859).
* Demethylmenaquinol <=> Menaquinol. Demethylmenaquinol + S-Adenosyl-L-methionine <=> Menaquinol + S-Adenosyl-L-homocysteine (R09736, EC 2.1.1.163). Catalysed by demethylmenaquinone methyltransferase / 2-methoxy-6-polyprenyl-1,4-benzoquinol methylase: ubiE (HCN_0877).
* 4-Hydroxybenzoate + all-trans-Polyprenyl diphosphate <=> 4-Hydroxy-3-polyprenylbenzoate. all-trans-Polyprenyl diphosphate + 4-Hydroxybenzoate <=> 4-Hydroxy-3-polyprenylbenzoate + Diphosphate (R05000, EC 2.5.1.39). Catalysed by 4-hydroxybenzoate polyprenyltransferase: ubiA (HCN_0862).
* 4-Hydroxy-3-polyprenylbenzoate <=> 2-Polyprenylphenol. 2-Polyprenylphenol + CO2 <=> 4-Hydroxy-3-polyprenylbenzoate (R04985, EC 4.1.1.98). Catalysed by 4-hydroxy-3-polyprenylbenzoate decarboxylase: yigC (HCN_1505); flavin prenyltransferase: ubiD.
* 2-Methoxy-6-all-trans-polyprenyl-1,4-benzoquinol <=> 5-Methoxy-2-methyl-3-(all-trans-polyprenyl)benzene-1,4-diol. S-Adenosyl-L-methionine + 2-Methoxy-6-all-trans-polyprenyl-1,4-benzoquinol <=> S-Adenosyl-L-homocysteine + 5-Methoxy-2-methyl-3-(all-trans-polyprenyl)benzene-1,4-diol (R09737, EC 2.1.1.201). Catalysed by demethylmenaquinone methyltransferase / 2-methoxy-6-polyprenyl-1,4-benzoquinol methylase: ubiE.
* D-Mannose 6-phosphate <=> D-Mannose 1-phosphate (R01818, EC 5.4.2.8). Catalysed by phosphomannomutase / phosphoglucomutase: glmM_1 (HCN_0313).
* D-Mannose 1-phosphate <=> GDP-mannose. GTP + D-Mannose 1-phosphate <=> Diphosphate + GDP-mannose (R00885, EC 2.7.7.13). Catalysed by mannose-1-phosphate guanylyltransferase: HCN_1807.
* Anthraniloyl-CoA <=> 2-Methylquinolin-4-ol. Anthraniloyl-CoA + 2 Malonyl-CoA <=> 2-Methylquinolin-4-ol + 3 CO2 + 3 CoA (R12049, EC 2.3.1.-). Catalysed by acyl carrier protein: HCN_0434, HCN_0957, HCN_1143.
